Valine, leucine and isoleucine degradation in Brucella abortus A13334
Subsystem of Path2Models BMID000000141673, a genome-scale metabolic model of Brucella abortus A13334. It holds 32 reactions and 34 genes.
The model assigns no subsystems; reactions are grouped by the KEGG pathway of their KEGG reaction, so a group may be only a fragment of its pathway. Arrows are two-way because the pipeline did not curate directions.

1. Acetyl-CoA:acetyl-CoA C-acetyltransferase, EC 2.3.1.16, 2.3.1.9
   CoA + acetoacetyl-CoA(4-) ⇌ 2 acetyl-CoA(4-)  (intracellular)
   Genes: BAA13334_I01150 or BAA13334_II00925 or BAA13334_II01454
   KEGG R00238

2. (S)-3-hydroxy-3-methylglutaryl-CoA acetoacetate-lyase (acetyl-CoA-forming), EC 4.1.3.4
   acetoacetate + acetyl-CoA(4-) ⇌ (3S)-3-hydroxy-3-methylglutaryl-CoA(5-)  (intracellular)
   Genes: BAA13334_I00451
   KEGG R01360

3. (S)-3-Hydroxy-3-methylglutaryl-CoA hydro-lyase (trans-3-methylglutaconyl-CoA-forming), EC 4.2.1.18
   H2O + 3-methylglutaconyl-CoA ⇌ (3S)-3-hydroxy-3-methylglutaryl-CoA(5-)  (intracellular)
   Genes: BAA13334_I00453
   KEGG R02085

4. 3-Methylcrotonoyl-CoA:carbon-dioxide ligase (ADP-forming), EC 6.4.1.4
   H(+) + ADP + phosphate + 3-methylglutaconyl-CoA ⇌ ATP + 3-methylbut-2-enoyl-CoA + bicarbonate  (intracellular)
   Genes: BAA13334_I00447 or BAA13334_I00450
   KEGG R04138

5. Propanoyl-CoA:carbon-dioxide ligase (ADP-forming), EC 6.4.1.3
   H(+) + (S)-methylmalonyl-CoA(5-) + ADP + phosphate ⇌ ATP + bicarbonate + propionyl-CoA(4-)  (intracellular)
   Genes: BAA13334_I02076 or BAA13334_I02079
   KEGG R01859

6. (S)-Methylmalonate semialdehyde:NAD+ oxidoreductase (CoA-propanoylating), EC 1.2.1.27
   CoA + NAD(+) + (S)-methylmalonate semialdehyde ⇌ NADH(2-) + CO(2) + propionyl-CoA(4-)  (intracellular)
   Genes: BAA13334_I01053
   KEGG R00935

7. R07603, EC 1.2.4.4
   2 H(+) + (S)-3-methyl-2-oxovalerate + Thiamine diphosphate ⇌ CO(2) + 2-Methyl-1-hydroxybutyl-TPP  (intracellular)
   Genes: BAA13334_II00018 or BAA13334_II00266 or BAA13334_II01344 or BAA13334_II01347 or BAA13334_I00923 or BAA13334_I02174 or BAA13334_II01340 or BAA13334_II01343
   KEGG R07603

8. R07604, EC 1.2.4.4
   H(+) + [Dihydrolipoyllysine-residue (2-methylpropanoyl)transferase] S-(2-methylbutanoyl)dihydrolipoyllysine + Thiamine diphosphate ⇌ 2-Methyl-1-hydroxybutyl-TPP + Enzyme N6-(lipoyl)lysine  (intracellular)
   Genes: BAA13334_II00018 or BAA13334_II00266 or BAA13334_II01344 or BAA13334_II01347 or BAA13334_I00923 or BAA13334_I02174 or BAA13334_II01340 or BAA13334_II01343
   KEGG R07604

9. enzyme N6-(dihydrolipoyl)lysine:NAD+ oxidoreductase, EC 1.8.1.4
   H(+) + NADH(2-) + Enzyme N6-(lipoyl)lysine ⇌ dihydrolipoylprotein + NAD(+)  (intracellular)
   Genes: BAA13334_I00923 or BAA13334_I02174 or BAA13334_II01340 or BAA13334_I00913 or BAA13334_I00915 or BAA13334_II00018 or BAA13334_II00266 or BAA13334_II01343 or BAA13334_II01344 or BAA13334_II01347 or BAA13334_I02170 or BAA13334_I02171 or BAA13334_I02173 or BAA13334_II00014 or BAA13334_II00267
   KEGG R07618

10. (S)-2-methylbutanoyl-CoA:enzyme N6-(dihydrolipoyl)lysine S-(2-methylbutanoyl)transferase, EC 2.3.1.168
   dihydrolipoylprotein + 2-methylbutanoyl-CoA ⇌ CoA + [Dihydrolipoyllysine-residue (2-methylpropanoyl)transferase] S-(2-methylbutanoyl)dihydrolipoyllysine  (intracellular)
   Genes: BAA13334_II01343 or BAA13334_I00923 or BAA13334_I02174 or BAA13334_II00018 or BAA13334_II00266 or BAA13334_II01340 or BAA13334_II01344 or BAA13334_II01347
   KEGG R03174

11. 2-methylpropanoyl-CoA:enzyme N6-(dihydrolipoyl)lysine S-(2-methylpropanoyl)transferase, EC 2.3.1.168
   dihydrolipoylprotein + isobutyryl-CoA ⇌ CoA + [Dihydrolipoyllysine-residue (2-methylpropanoyl)transferase] S-(2-methylpropanoyl)dihydrolipoyllysine  (intracellular)
   Genes: BAA13334_II01343
   KEGG R02662

12. R07600, EC 1.2.4.4
   H(+) + [Dihydrolipoyllysine-residue (2-methylpropanoyl)transferase] S-(2-methylpropanoyl)dihydrolipoyllysine + Thiamine diphosphate ⇌ 2-Methyl-1-hydroxypropyl-TPP + Enzyme N6-(lipoyl)lysine  (intracellular)
   Genes: BAA13334_II00018 or BAA13334_II00266 or BAA13334_II01344 or BAA13334_II01347
   KEGG R07600

13. R07599, EC 1.2.4.4
   2 H(+) + 3-methyl-2-oxobutanoate + Thiamine diphosphate ⇌ CO(2) + 2-Methyl-1-hydroxypropyl-TPP  (intracellular)
   Genes: BAA13334_II00018 or BAA13334_II00266 or BAA13334_II01344 or BAA13334_II01347
   KEGG R07599

14. R07601, EC 1.2.4.4
   2 H(+) + 4-methyl-2-oxopentanoate + Thiamine diphosphate ⇌ CO(2) + 3-Methyl-1-hydroxybutyl-TPP  (intracellular)
   Genes: BAA13334_II00018 or BAA13334_II00266 or BAA13334_II01344 or BAA13334_II01347
   KEGG R07601

15. R07602, EC 1.2.4.4
   H(+) + [Dihydrolipoyllysine-residue (2-methylpropanoyl)transferase] S-(3-methylbutanoyl)dihydrolipoyllysine + Thiamine diphosphate ⇌ 3-Methyl-1-hydroxybutyl-TPP + Enzyme N6-(lipoyl)lysine  (intracellular)
   Genes: BAA13334_II00018 or BAA13334_II00266 or BAA13334_II01344 or BAA13334_II01347
   KEGG R07602

16. 3-methylbutanoyl-CoA:enzyme N6-(dihydrolipoyl)lysine S-(3-methylbutanoyl)transferase, EC 2.3.1.168
   dihydrolipoylprotein + isovaleryl-CoA ⇌ CoA + [Dihydrolipoyllysine-residue (2-methylpropanoyl)transferase] S-(3-methylbutanoyl)dihydrolipoyllysine  (intracellular)
   Genes: BAA13334_II01343
   KEGG R04097

17. 3-Hydroxy-2-methylpropanoate:NAD+ oxidoreductase, EC 1.1.1.31, 1.1.1.35
   3-hydroxy-2-isobutyrate + NAD(+) ⇌ H(+) + NADH(2-) + (S)-methylmalonate semialdehyde  (intracellular)
   Genes: BAA13334_II00927
   KEGG R05066

18. (S)-Methylmalonate semialdehyde:NAD+ oxidoreductase, EC 1.2.1.3
   H2O + NAD(+) + (S)-methylmalonate semialdehyde ⇌ 2 H(+) + NADH(2-) + methylmalonate(2-)  (intracellular)
   Genes: BAA13334_I00128 or BAA13334_II00752
   KEGG R03869

19. (2S,3S)-3-hydroxy-2-methylbutanoyl-CoA:NAD+ oxidoreductase, EC 1.1.1.178, 1.1.1.35
   H(+) + NADH(2-) + 2-methylacetoacetyl-CoA(4-) ⇌ (2S,3S)-3-hydroxy-2-methylbutanoyl-CoA(4-) + NAD(+)  (intracellular)
   Genes: BAA13334_II00927
   KEGG R04203

20. (2S,3S)-3-Hydroxy-2-methylbutanoyl-CoA hydro-liase, EC 4.2.1.17
   H2O + 2-methylbut-2-enoyl-CoA ⇌ (2S,3S)-3-hydroxy-2-methylbutanoyl-CoA(4-)  (intracellular)
   Genes: BAA13334_I00477 or BAA13334_II00927
   KEGG R04204

21. L-leucine:NAD+ oxidoreductase (deaminating), EC 1.4.1.9
   H(+) + NADH(2-) + NH4(+) + 4-methyl-2-oxopentanoate ⇌ L-leucine zwitterion + H2O + NAD(+)  (intracellular)
   Genes: BAA13334_II01133
   KEGG R01088

22. L-Leucine:2-oxoglutarate aminotransferase, EC 2.6.1.42, 2.6.1.6, 2.6.1.67
   4-methyl-2-oxopentanoate + L-glutamate ⇌ L-leucine zwitterion + 2-oxoglutarate  (intracellular)
   Genes: BAA13334_II01133
   KEGG R01090

23. L-Valine:2-oxoglutarate aminotransferase, EC 2.6.1.42, 2.6.1.6
   3-methyl-2-oxobutanoate + L-glutamate ⇌ L-valine zwitterion + 2-oxoglutarate  (intracellular)
   Genes: BAA13334_II01133
   KEGG R01214

24. L-Isoleucine:2-oxoglutarate aminotransferase, EC 2.6.1.42, 2.6.1.67
   2-oxoglutarate + L-isoleucine zwitterion ⇌ (S)-3-methyl-2-oxovalerate + L-glutamate  (intracellular)
   Genes: BAA13334_II01133
   KEGG R02199

25. L-Isoleucine:oxygen oxidoreductase (deaminating), EC 1.4.3.2
   H2O + L-isoleucine zwitterion + dioxygen ⇌ NH4(+) + hydrogen peroxide + (S)-3-methyl-2-oxovalerate  (intracellular)
   Genes: BAA13334_II01133
   KEGG R02197

26. L-Valine:NAD+ oxidoreductase(deaminating), EC 1.4.1.23, 1.4.1.9
   H(+) + NADH(2-) + NH4(+) + 3-methyl-2-oxobutanoate ⇌ L-valine zwitterion + H2O + NAD(+)  (intracellular)
   Genes: BAA13334_II01133
   KEGG R01434

27. L-Alanine:3-oxopropanoate aminotransferase, EC 2.6.1.18
   L-alanine zwitterion + (S)-methylmalonate semialdehyde ⇌ (S)-3-aminoisobutyric acid zwitterion + pyruvate  (intracellular)
   Genes: BAA13334_II00716
   KEGG R04187

28. 3-Hydroxyisopentyl-CoA hydro-lyase, EC 4.2.1.17
   H2O + 3-methylbut-2-enoyl-CoA ⇌ 3-hydroxyisovaleryl-CoA  (intracellular)
   Genes: BAA13334_I00477 or BAA13334_II00927
   KEGG R04137

29. 3-methylbutanoyl-CoA:(acceptor) 2,3-oxidoreductase, EC 1.3.8.4, 1.3.8.7, 1.3.99.10, 1.3.99.3
   H(+) + isovaleryl-CoA + FAD ⇌ H(+) + FADH2 + 3-methylbut-2-enoyl-CoA  (intracellular)
   Genes: BAA13334_I00445
   KEGG R04095

30. (R)-Methylmalonyl-CoA CoA-carbonylmutase, EC 5.4.99.2
   succinyl-CoA(5-) ⇌ (R)-methylmalonyl-CoA(5-)  (intracellular)
   Genes: BAA13334_I02074
   KEGG R00833

31. Methylmalonyl-CoA epimerase, EC 5.1.99.1
   (R)-methylmalonyl-CoA(5-) ⇌ (S)-methylmalonyl-CoA(5-)  (intracellular)
   Genes: BAA13334_I02663
   KEGG R02765

32. (S)-3-Hydroxyisobutyryl-CoA hydro-lyase, EC 4.2.1.17
   H2O + methacrylyl-CoA ⇌ (S)-3-hydroxyisobutyryl-CoA  (intracellular)
   Genes: BAA13334_I00477 or BAA13334_II00927
   KEGG R04224

Genes: BAA13334_I00923, BAA13334_I02174, BAA13334_II01340, BAA13334_I00913, BAA13334_I00915, BAA13334_II00018, BAA13334_II00266, BAA13334_II01343, BAA13334_II01344, BAA13334_II01347, BAA13334_I02170, BAA13334_I02171, BAA13334_I02173, BAA13334_II00014, BAA13334_II00267, BAA13334_I01150, BAA13334_II00925, BAA13334_II01454, BAA13334_I00451, BAA13334_I00453, BAA13334_I00447, BAA13334_I00450, BAA13334_I00477, BAA13334_II00927, BAA13334_I00445, BAA13334_II01133, BAA13334_I02074, BAA13334_I02663, BAA13334_I02076, BAA13334_I02079, BAA13334_I00128, BAA13334_II00752, BAA13334_I01053, BAA13334_II00716